One subsystem of Halomonas_elongata_Model (EnuhBlaise/Halomonas-elongata-Genome-Scale-Model), a genome-scale metabolic model of Halomonas elongata: 7 reactions and 9 genes.
The model file names no subsystems; reactions are grouped by the subsystem or pathway that their identifiers have in BiGG, VMH, KEGG or MetaCyc, so a group may be only a fragment of its pathway.

1. Isocitrate lyase, EC 4.1.3.1
   Isocitrate -> Glyoxylate + Succinate  (cytosol)
   Genes: fig_6666666_879901_peg_3580

2. Malate synthase, EC 2.3.3.9
   Acetyl-CoA + Glyoxylate + H2O -> Coenzyme A + H+ + L-Malate  (cytosol)
   Genes: fig_6666666_879901_peg_3025

3. Malic enzyme (NAD), EC 1.1.1.39
   L-Malate + Nicotinamide adenine dinucleotide -> CO2 + Nicotinamide adenine dinucleotide - reduced + Pyruvate  (cytosol)
   Genes: fig_6666666_879901_peg_2297 or fig_6666666_879901_peg_2452

4. Inorganic diphosphatase, EC 3.6.1.1
   H2O + Diphosphate -> H+ + 2 Phosphate  (cytosol)
   Genes: fig_6666666_879901_peg_2338 or fig_6666666_879901_peg_2361 or fig_6666666_879901_peg_2725

5. Inorganic triphosphatase, EC 3.6.1.25
   H2O + Inorganic triphosphate -> H+ + Phosphate + Diphosphate  (cytosol)
   Genes: fig_6666666_879901_peg_2725

6. Phosphoenolpyruvate carboxylase, EC 4.1.1.31
   CO2 + H2O + Phosphoenolpyruvate -> H+ + Oxaloacetate + Phosphate  (cytosol)
   Genes: fig_6666666_879901_peg_2449

7. Phosphoenolpyruvate carboxykinase, EC 4.1.1.49
   ATP + Oxaloacetate -> ADP + CO2 + Phosphoenolpyruvate  (cytosol)
   Genes: fig_6666666_879901_peg_1772

Subsystem: Anaplerotic Reactions